KBase model GCF_000953215.1: Purine metabolism
Organism: [Clostridium] cellulosi
42 reactions and 24 genes.
The model file names no subsystems; reactions are grouped by the subsystem or pathway that their identifiers have in BiGG, VMH, KEGG or MetaCyc, so a group may be only a fragment of its pathway.

reaction | equation | compartment | EC | gene rule | PMID
ATP:AMP phosphotransferase | ATP + AMP + H+ <=> 2 ADP | cytosol | 2.7.4.3 | CCDG5_RS00990 | -
1-(5-Phospho-D-ribosyl)-5-amino-4-imidazolecarboxylate carboxy-lyase | H+ + 5'-Phosphoribosyl-4-carboxy-5-aminoimidazole <=> CO2 + AIR | cytosol | 4.1.1.21 | CCDG5_RS02040 or CCDG5_RS02040 | -
2-(Formamido)-N1-(5-phosphoribosyl)acetamidine cyclo-ligase (ADP-forming) | ATP + 5'-Phosphoribosylformylglycinamidine <=> ADP + Phosphate + H+ + AIR | cytosol | 6.3.3.1 | CCDG5_RS02055 | -
2'-Deoxyguanosine 5'-triphosphate:oxydized-thioredoxin 2'-oxidoreductase | GTP + trdrd => H2O + dGTP + trdox | cytosol | 1.17.4.2 | CCDG5_RS04605 | -
dGTP triphosphohydrolase | H2O + dGTP <=> Deoxyguanosine + Triphosphate | cytosol | 3.1.5.1 | CCDG5_RS07095 | -
Deoxyguanosine:orthophosphate ribosyltransferase | Phosphate + Deoxyguanosine <=> Guanine + deoxyribose-1-phosphate | cytosol | 2.4.2.1, 2.4.2.4 | CCDG5_RS04690 | -
guanosine:phosphate alpha-D-ribosyltransferase | Phosphate + Guanosine <=> Guanine + Ribose 1-phosphate | cytosol | 2.4.2.1, 2.4.2.15 | CCDG5_RS04690 | -
GMP:diphosphate 5-phospho-alpha-D-ribosyltransferase | PRPP + Guanine => PPi + H+ + GMP | cytosol | 2.4.2.22, 2.4.2.7, 2.4.2.8 | CCDG5_RS03420 | -
ATP:GMP phosphotransferase | ATP + H+ + GMP <=> ADP + GDP | cytosol | 2.7.4.8 | CCDG5_RS05060 and CCDG5_RS06350 | -
inosine:phosphate alpha-D-ribosyltransferase | Phosphate + Inosine <=> HYXN + Ribose 1-phosphate | cytosol | 2.4.2.1, 2.4.2.15 | CCDG5_RS04690 | -
IMP:diphosphate phospho-D-ribosyltransferase | PRPP + HYXN => PPi + H+ + IMP | cytosol | 2.4.2.8 | CCDG5_RS03420 | -
IMP:L-aspartate ligase (GDP-forming) | GTP + L-Aspartate + IMP => Phosphate + GDP + 2 H+ + Adenylosuccinate | cytosol | 6.3.4.4 | CCDG5_RS04390 | -
N6-(1,2-dicarboxyethyl)AMP AMP-lyase (fumarate-forming) | Adenylosuccinate <=> AMP + Fumarate | cytosol | 4.3.2.2 | CCDG5_RS00180 | -
1-(5'-Phosphoribosyl)-5-amino-4-(N-succinocarboxamide)-imidazole AMP-lyase | SAICAR <=> H+ + Fumarate + AICAR | cytosol | 4.3.2.2 | CCDG5_RS00180 | -
10-Formyltetrahydrofolate:5'-phosphoribosyl-5-amino-4-imidazolecarboxamide formyltransferase | 10-Formyltetrahydrofolate + AICAR <=> Tetrahydrofolate + FAICAR | cytosol | 2.1.2.3 | CCDG5_RS02070 | -
10-Formyltetrahydrofolate:5'-phosphoribosylglycinamide formyltransferase | 10-Formyltetrahydrofolate + GAR <=> H+ + Tetrahydrofolate + N-Formyl-GAR | cytosol | 2.1.2.2 | CCDG5_RS02060 | -
5'-Phosphoribosylformylglycinamide:L-glutamine amido-ligase (ADP-forming) | H2O + ATP + L-Glutamine + N-Formyl-GAR => ADP + Phosphate + L-Glutamate + H+ + 5'-Phosphoribosylformylglycinamidine | cytosol | 6.3.5.3 | CCDG5_RS06825 | -
IMP 1,2-hydrolase (decyclizing) | H2O + IMP <=> FAICAR | cytosol | 2.1.2.3, 3.5.4.10 | CCDG5_RS02070 | -
IMP:NAD+ oxidoreductase | H2O + NAD + IMP <=> NADH + H+ + XMP | cytosol | 1.1.1.205 | CCDG5_RS09420 | -
Xanthosine-5'-phosphate:L-glutamine amido-ligase (AMP-forming) | H2O + ATP + L-Glutamine + XMP => PPi + AMP + L-Glutamate + 3 H+ + GMP | cytosol | 6.3.5.2 | CCDG5_RS06235 | -
Deoxyinosine:orthophosphate ribosyltransferase | Phosphate + Deoxyinosine <=> HYXN + deoxyribose-1-phosphate | cytosol | 2.4.2.1, 2.4.2.4 | CCDG5_RS04690 | -
Deoxyadenosine:orthophosphate ribosyltransferase | Phosphate + Deoxyadenosine <=> Adenine + deoxyribose-1-phosphate | cytosol | 2.4.2.1 | CCDG5_RS04690 | -
AMP:diphosphate phospho-D-ribosyltransferase | PRPP + Adenine => PPi + AMP + H+ | cytosol | 2.4.2.7, 2.4.2.8 | CCDG5_RS02785 | -
Adenosine:phosphate alpha-D-ribosyltransferase | Phosphate + Adenosine <=> Adenine + Ribose 1-phosphate | cytosol | 2.4.2.1 | CCDG5_RS04690 | -
Xanthosine:orthophosphate ribosyltransferase | Phosphate + Xanthosine <=> XAN + Ribose 1-phosphate | cytosol | 2.4.2.-, 2.4.2.1 | CCDG5_RS04690 | -
XMP:pyrophosphate phosphoribosyltransferase | PRPP + XAN => PPi + H+ + XMP | cytosol | 2.4.2.22, 2.4.2.8 | CCDG5_RS03420 | -
ATP:dGDP phosphotransferase | ATP + dGDP <=> ADP + dGTP | cytosol | 2.7.4.6 | CCDG5_RS08025 | -
rxn04457 | 5-Hydroxy-2-oxo-4-ureido-2,5-dihydro-1H-imidazole-5-carboxylate => CO2 + (R)-Allantoin | cytosol | - | - | -
5-phosphoribosylamine:diphosphate phospho-alpha-D-ribosyltransferase (glutamate-amidating) | H2O + L-Glutamine + PRPP => PPi + L-Glutamate + H+ + 5-Phosphoribosylamine | cytosol | 2.4.2.14 | CCDG5_RS02050 | -
5-Phospho-D-ribosylamine:glycine ligase (ADP-forming) | ATP + Glycine + 5-Phosphoribosylamine => ADP + Phosphate + H+ + GAR | cytosol | 6.3.4.13 | CCDG5_RS02080 | -
ATP:GDP phosphotransferase | ATP + GDP <=> ADP + GTP | cytosol | 2.7.4.6 | CCDG5_RS08025 | -
ATP:(d)GMP phosphotransferase | ATP + H+ + dGMP <=> ADP + dGDP | cytosol | 2.7.4.12, 2.7.4.8 | CCDG5_RS05060 and CCDG5_RS06350 | -
1-(5-Phosphoribosyl)-5-amino-4-carboxyimidazole:L-aspartate ligase (ADP-forming) | ATP + L-Aspartate + 5'-Phosphoribosyl-4-carboxy-5-aminoimidazole => ADP + Phosphate + H+ + SAICAR | cytosol | 6.3.2.6 | CCDG5_RS02045 | -
ATP:IDP phosphotransferase | ATP + IDP <=> ADP + ITP | cytosol | 2.7.4.6 | CCDG5_RS08025 | -
ADPribose ribophosphohydrolase | H2O + ADPribose => AMP + 2 H+ + ribose-5-phosphate | cytosol | 3.6.1.-, 3.6.1.13, 3.6.1.21 | CCDG5_RS04380 | -
ATP:GTP 3'-diphosphotransferase | ATP + GTP <=> AMP + 2 H+ + Guanosine 5'-triphosphate,3'-diphosphate | cytosol | 2.7.6.5 | CCDG5_RS01090 | -
ATP:dAMP phosphotransferase | ATP + H+ + dAMP <=> ADP + dADP | cytosol | 2.7.4.11, 2.7.4.3 | CCDG5_RS00990 | -
ATP:dADP phosphotransferase | ATP + dADP <=> ADP + dATP | cytosol | 2.7.4.6 | CCDG5_RS08025 | -
Deoxyadenosine aminohydrolase | H2O + H+ + Deoxyadenosine => NH3 + Deoxyinosine | cytosol | 3.5.4.4 | CCDG5_RS04695 | -
Adenosine aminohydrolase | H2O + H+ + Adenosine => NH3 + Inosine | cytosol | 3.5.4.4 | CCDG5_RS04695 | -
2'-Deoxyadenosine 5'-triphosphate:oxydized-thioredoxin 2'-oxidoreductase | ATP + trdrd => H2O + dATP + trdox | cytosol | 1.17.4.2 | CCDG5_RS04605 | -
ATP:carbamate phosphotransferase | ATP + CO2 + NH3 => ADP + 2 H+ + Carbamoylphosphate | cytosol | 2.7.2.2 | - | -

Genes: CCDG5_RS03420, CCDG5_RS04690, CCDG5_RS00180, CCDG5_RS00990, CCDG5_RS02040, CCDG5_RS06235, CCDG5_RS04605, CCDG5_RS02785, CCDG5_RS02050, CCDG5_RS08025, CCDG5_RS04390, CCDG5_RS07095, CCDG5_RS05060, CCDG5_RS06350, CCDG5_RS02045, CCDG5_RS02070, CCDG5_RS04380, CCDG5_RS02080, CCDG5_RS01090, CCDG5_RS02055, CCDG5_RS09420, CCDG5_RS06825, CCDG5_RS02060, CCDG5_RS04695